folate transformations II in Nostoc punctiforme
Subsystem of Nostoc-punctiforme (paromita98/RECONSTRUCTION-OF-GENOME-SCALE-METABOLIC-MODEL), a genome-scale metabolic model of Nostoc punctiforme. It holds 13 reactions and 3 genes.

1. 5-Methyltetrahydrofolate:L-homocysteine S-methyltransferase (rxn00693_c0), EC 2.1.1.13
   Homocysteine + 5-Methyltetrahydrofolate => L-Methionine + Tetrahydrofolate  (cytosol)
   Genes: NC_010628_1_99053_102535

2. 5,6,7,8-Tetrahydrofolate:NAD+ oxidoreductase (rxn00684_c0), EC 1.5.1.3, 1.5.1.4
   NAD + Tetrahydrofolate <=> H+ + NADH + Dihydrofolate  (cytosol)

3. 5,6,7,8-Tetrahydrofolate:NADP+ oxidoreductase (rxn00686_c0), EC 1.5.1.3, 1.5.1.4
   NADP + Tetrahydrofolate <=> H+ + NADPH + Dihydrofolate  (cytosol)

4. Dihydrofolate:NAD+ oxidoreductase (rxn01601_c0), EC 1.5.1.3, 1.5.1.4
   NAD + Dihydrofolate <=> H+ + NADH + Folate  (cytosol)

5. Dihydrofolate:NADP+ oxidoreductase (rxn01602_c0), EC 1.5.1.3, 1.5.1.4
   H+ + NADPH + Folate => NADP + Dihydrofolate  (cytosol)

6. 5,6,7,8-tetrahydrofolate:NADP+ oxidoreductase (rxn12649_c0), EC 1.5.1.3, 1.5.1.4
   2 H+ + 2 NADPH + Folate => 2 NADP + Tetrahydrofolate  (cytosol)

7. Formate:tetrahydrofolate ligase (ADP-forming) (rxn00690_c0), EC 6.3.4.3
   ATP + Formate + Tetrahydrofolate => Phosphate + ADP + 10-Formyltetrahydrofolate  (cytosol)

8. 5,10-Methenyltetrahydrofolate 5-hydrolase(decyclizing) (rxn01211_c0), EC 3.5.4.9
   H2O + 5-10-Methenyltetrahydrofolate <=> H+ + 10-Formyltetrahydrofolate  (cytosol)
   Genes: NC_010628_1_4753474_4754331

9. 5,10-Methylenetetrahydrofolate:glycine hydroxymethyltransferase (rxn00692_c0), EC 2.1.2.1
   H2O + Glycine + 5-10-Methylenetetrahydrofolate <=> L-Serine + Tetrahydrofolate  (cytosol)
   Genes: NC_010628_1_6385449_6386729

10. 5,10-methylenetetrahydromethanopterin:glycine hydroxymethyltransferase (rxn15964_c0), EC 2.1.2.1
   L-Serine + H4MPT => H2O + Glycine + 5,10-Methylenetetrahydromethanopterin  (cytosol)
   Genes: NC_010628_1_6385449_6386729

11. 5,6,7,8-Tetrahydrofolate:NAD+ oxidoreductase (rxn14120_c0), EC 1.5.1.3, 1.5.1.4
   2 H+ + 2 NADH + Folate => 2 NAD + Tetrahydrofolate  (cytosol)

12. 5,10-methylenetetrahydrofolate:NADP+ oxidoreductase (rxn00907_c0), EC 1.5.1.5
   NADP + 5-10-Methylenetetrahydrofolate <=> NADPH + 5-10-Methenyltetrahydrofolate  (cytosol)
   Genes: NC_010628_1_4753474_4754331

13. 5-methyltetrahydropteroyltri-L-glutamate:L-selenohomocysteine Se-methyltransferase (rxn16206_c0), EC 2.1.1.13
   5-Methyltetrahydropteroyltri-L-glutamate + Selenohomocysteine <=> Tetrahydropteroyltri-L-glutamate + Selenomethionine  (cytosol)
   Genes: NC_010628_1_99053_102535

Genes: NC_010628_1_6385449_6386729, NC_010628_1_99053_102535, NC_010628_1_4753474_4754331